One subsystem of Peptostreptococcaceae_MAG_01_testmultiplegenomes (TheMEMOLab/SalmonMicrobialGenomeAtlas_SMGA), a genome-scale metabolic model of an organism or community that the file does not name: 3 reactions and 4 genes.

1. D-Fructose 1-Phosphate D-Glyceraldehyde-3-Phosphate-Lyase, EC 4.1.2.13
   D-Fructose 1-phosphate <=> Dihydroxyacetone phosphate + D-Glyceraldehyde  (cytosol)
   Genes: Peptostreptococcaceae_MAG_01__testmultiplegenomes.RAST.CDS.1599 or Peptostreptococcaceae_MAG_01__testmultiplegenomes.RAST.CDS.1485 or Peptostreptococcaceae_MAG_01__testmultiplegenomes.RAST.CDS.279

2. Mannose-6-Phosphate Isomerase, EC 5.3.1.8
   D-Mannose 6-phosphate <=> D-Fructose 6-phosphate  (cytosol)
   Genes: Peptostreptococcaceae_MAG_01__testmultiplegenomes.RAST.CDS.1229

3. ADP:D-fructose-6-phosphate 1-phosphotransferase
   ADP + D-Fructose 6-phosphate <=> AMP + D-Fructose 1,6-bisphosphate + H+  (cytosol)

Genes: Peptostreptococcaceae_MAG_01__testmultiplegenomes.RAST.CDS.1599, Peptostreptococcaceae_MAG_01__testmultiplegenomes.RAST.CDS.1485, Peptostreptococcaceae_MAG_01__testmultiplegenomes.RAST.CDS.279, Peptostreptococcaceae_MAG_01__testmultiplegenomes.RAST.CDS.1229

Subsystem: Fructose and mannose metabolism